# Metabolic pathways - Brevundimonas diminuta (part 3 of 7)
KEGG pathway bdm01100
Organism: Brevundimonas diminuta (Prokaryotes > Bacteria > Alphaproteobacteria > Brevundimonas)
Genes are placed on KEGG's reference pathway by orthology. The organism may not use every step.

Fatty acid biosynthesis, initiation (module M00082, complete in this genome)
Step 4: Acetyl-[acyl-carrier protein] + Malonyl-[acyl-carrier protein] <=> Acetoacetyl-[acp]. Reaction R04355 (EQG53_03365, fabF), as in step 1 of module M00083.
- Alternative to steps 3-4: Acetyl-CoA + Malonyl-[acyl-carrier protein] <=> Acetoacetyl-[acp]. Acetyl-CoA + Malonyl-[acyl-carrier protein] <=> Acetoacetyl-[acp] + CoA + CO2 (R10707, EC 2.3.1.180). Catalysed by 3-oxoacyl-[acyl-carrier-protein] synthase III: EQG53_00525, EQG53_11060.

Lipoic acid biosynthesis, plants and bacteria, octanoyl-ACP => dihydrolipoyl-E2/H (module M00881, complete in this genome)
Step 1: Octanoyl-[acp] <=> [Lipoyl-carrier protein E2]-N6-octanoyl-L-lysine. Octanoyl-[acp] + Lipoyl-carrier protein E2 <=> [Lipoyl-carrier protein E2]-N6-octanoyl-L-lysine + Acyl-carrier protein (R12427, EC 2.3.1.181). Catalysed by lipoyl(octanoyl) transferase: lipB (EQG53_08820).
Step 2: [Lipoyl-carrier protein E2]-N6-octanoyl-L-lysine <=> Enzyme N6-(dihydrolipoyl)lysine. [Lipoyl-carrier protein E2]-N6-octanoyl-L-lysine + [Fe-S] cluster scaffold protein carrying a [4Fe-4S]2+ cluster + 2 S-Adenosyl-L-methionine + 2 Reduced [2Fe-2S] ferredoxin + 8 H+ <=> Enzyme N6-(dihydrolipoyl)lysine + [Fe-S] cluster scaffold protein + 2 Hydrogen sulfide + 4 Fe2+ + 2 L-Methionine + 2 5'-Deoxyadenosine + 2 Oxidized [2Fe-2S] ferredoxin (R12423, EC 2.8.1.8). Catalysed by lipoyl synthase: lipA (EQG53_11680).
Step 3: From the substrate of step 1: Octanoyl-[acp] <=> [Glycine cleavage system H]-N6-octanoyl-L-lysine. Octanoyl-[acp] + Glycine cleavage system H <=> [Glycine cleavage system H]-N6-octanoyl-L-lysine + Acyl-carrier protein (R12428, EC 2.3.1.181). Catalysed by lipoyl(octanoyl) transferase: lipB.
Step 4: [Glycine cleavage system H]-N6-octanoyl-L-lysine <=> Dihydrolipoylprotein. [Glycine cleavage system H]-N6-octanoyl-L-lysine + [Fe-S] cluster scaffold protein carrying a [4Fe-4S]2+ cluster + 2 S-Adenosyl-L-methionine + 2 Reduced [2Fe-2S] ferredoxin + 8 H+ <=> Dihydrolipoylprotein + [Fe-S] cluster scaffold protein + 2 Hydrogen sulfide + 4 Fe2+ + 2 L-Methionine + 2 5'-Deoxyadenosine + 2 Oxidized [2Fe-2S] ferredoxin (R12424, EC 2.8.1.8). Catalysed by lipoyl synthase: lipA.

Proline biosynthesis, glutamate => proline (module M00015, complete in this genome)
Step 1: L-Glutamate <=> L-Glutamyl 5-phosphate. ATP + L-Glutamate <=> ADP + L-Glutamyl 5-phosphate (R00239, EC 2.7.2.11). Catalysed by glutamate 5-kinase: EQG53_04840.
Step 2: L-Glutamyl 5-phosphate <=> L-Glutamate 5-semialdehyde. L-Glutamate 5-semialdehyde + Orthophosphate + NADP+ <=> L-Glutamyl 5-phosphate + NADPH + H+ (R03313, EC 1.2.1.41). Catalysed by glutamate-5-semialdehyde dehydrogenase: EQG53_04835.
Step 3: L-Glutamate 5-semialdehyde <=> (S)-1-Pyrroline-5-carboxylate. L-Glutamate 5-semialdehyde <=> (S)-1-Pyrroline-5-carboxylate + H2O (R03314). Non-enzymatic.
Step 4: (S)-1-Pyrroline-5-carboxylate <=> L-Proline. L-Proline + NADP+ <=> (S)-1-Pyrroline-5-carboxylate + NADPH + H+ (R01251, EC 1.5.1.2). Catalysed by pyrroline-5-carboxylate reductase: EQG53_07940.

Propanoyl-CoA metabolism, propanoyl-CoA => succinyl-CoA (module M00741, complete in this genome)
Step 1: Propanoyl-CoA <=> (S)-Methylmalonyl-CoA. ATP + Propanoyl-CoA + HCO3- <=> ADP + Orthophosphate + (S)-Methylmalonyl-CoA (R01859, EC 6.4.1.3). Catalysed by propionyl-CoA carboxylase alpha subunit: EQG53_15385; propionyl-CoA carboxylase beta subunit: EQG53_15390.
Step 2: (S)-Methylmalonyl-CoA <=> (R)-Methylmalonyl-CoA. (R)-Methylmalonyl-CoA <=> (S)-Methylmalonyl-CoA (R02765, EC 5.1.99.1). Catalysed by methylmalonyl-CoA/ethylmalonyl-CoA epimerase: mce (EQG53_15370).
Step 3: (R)-Methylmalonyl-CoA <=> Succinyl-CoA (R00833, EC 5.4.99.2). Catalysed by methylmalonyl-CoA mutase: EQG53_15375, EQG53_15380.

UDP-Glc biosynthesis, Glc => UDP-Glc (module M00549, complete in this genome)
Step 1: alpha-D-Glucose <=> alpha-D-Glucose 6-phosphate. ATP + alpha-D-Glucose <=> ADP + alpha-D-Glucose 6-phosphate (R01786, EC 2.7.1.2). Catalysed by glucokinase: glk (EQG53_00765).
Step 2: alpha-D-Glucose 6-phosphate <=> D-Glucose 1-phosphate. D-Glucose 1-phosphate <=> alpha-D-Glucose 6-phosphate (R00959, EC 5.4.2.2). Catalysed by phosphomannomutase / phosphoglucomutase: EQG53_03225.
Step 3: D-Glucose 1-phosphate <=> UDP-glucose. UTP + D-Glucose 1-phosphate <=> Diphosphate + UDP-glucose (R00289, EC 2.7.7.9). Catalysed by UTP--glucose-1-phosphate uridylyltransferase: galU (EQG53_03250).

Arginine biosynthesis, ornithine => arginine (module M00844, complete in this genome)
Step 1: Carbamoyl phosphate + L-Ornithine <=> L-Citrulline. Carbamoyl phosphate + L-Ornithine <=> Orthophosphate + L-Citrulline (R01398, EC 2.1.3.3). Catalysed by ornithine carbamoyltransferase: argF (EQG53_02825).
Step 2: L-Citrulline + L-Aspartate <=> N-(L-Arginino)succinate. ATP + L-Citrulline + L-Aspartate <=> AMP + Diphosphate + N-(L-Arginino)succinate (R01954, EC 6.3.4.5). Catalysed by argininosuccinate synthase: EQG53_04220.
Step 3: N-(L-Arginino)succinate <=> L-Arginine + Fumarate. N-(L-Arginino)succinate <=> Fumarate + L-Arginine (R01086, EC 4.3.2.1). Catalysed by argininosuccinate lyase: argH (EQG53_01595).

GDP-Man biosynthesis, Fru-6P => GDP-Man (module M01000, complete in this genome)
Step 1: D-Fructose 6-phosphate <=> D-Mannose 6-phosphate. D-Mannose 6-phosphate <=> D-Fructose 6-phosphate (R00772, EC 5.3.1.8). Catalysed by mannose-1-phosphate guanylyltransferase / mannose-6-phosphate isomerase: EQG53_06370.
Step 2: D-Mannose 6-phosphate <=> D-Mannose 1-phosphate (R01818, EC 5.4.2.8). Catalysed by phosphomannomutase / phosphoglucomutase: EQG53_03225.
Step 3: D-Mannose 1-phosphate <=> GDP-mannose. GTP + D-Mannose 1-phosphate <=> Diphosphate + GDP-mannose (R00885, EC 2.7.7.13). Catalysed by mannose-1-phosphate guanylyltransferase / mannose-6-phosphate isomerase: EQG53_06370.

GDP-D-Rha biosynthesis, GDP-Man => GDP-D-Rha (module M01018, complete in this genome)
Step 1: GDP-mannose <=> GDP-4-dehydro-6-deoxy-D-mannose. GDP-mannose <=> GDP-4-dehydro-6-deoxy-D-mannose + H2O (R00888, EC 4.2.1.47). Catalysed by GDPmannose 4,6-dehydratase: gmd (EQG53_06290).
Step 2: GDP-4-dehydro-6-deoxy-D-mannose <=> GDP-6-deoxy-D-mannose. GDP-6-deoxy-D-mannose + NAD+ <=> GDP-4-dehydro-6-deoxy-D-mannose + NADH + H+ (R03397, EC 1.1.1.281). Catalysed by GDP-4-dehydro-6-deoxy-D-mannose reductase: EQG53_06295. Alternatively: GDP-6-deoxy-D-mannose + NADP+ <=> GDP-4-dehydro-6-deoxy-D-mannose + NADPH + H+ (R03399, EC 1.1.1.281). Catalysed by GDP-4-dehydro-6-deoxy-D-mannose reductase: EQG53_06295.

Cysteine biosynthesis, serine => cysteine (module M00021, complete in this genome)
Step 1: L-Serine <=> O-Acetyl-L-serine. L-Serine + Acetyl-CoA <=> O-Acetyl-L-serine + CoA (R00586, EC 2.3.1.30). Catalysed by serine O-acetyltransferase: cysE (EQG53_09555).
Step 2: O-Acetyl-L-serine + Hydrogen sulfide <=> L-Cysteine. O-Acetyl-L-serine + Hydrogen sulfide <=> L-Cysteine + Acetate (R00897, EC 2.5.1.47). Catalysed by cysteine synthase: cysK (EQG53_07805), EQG53_11740.

C10-C20 isoprenoid biosynthesis, bacteria (module M00364, complete in this genome)
Step 1: Dimethylallyl diphosphate + Isopentenyl diphosphate <=> Geranyl diphosphate. Dimethylallyl diphosphate + Isopentenyl diphosphate <=> Diphosphate + Geranyl diphosphate (R01658, EC 2.5.1.1). Catalysed by farnesyl diphosphate synthase: EQG53_08105.
Step 2: Geranyl diphosphate + Isopentenyl diphosphate <=> trans,trans-Farnesyl diphosphate. Geranyl diphosphate + Isopentenyl diphosphate <=> Diphosphate + trans,trans-Farnesyl diphosphate (R02003, EC 2.5.1.10). Catalysed by farnesyl diphosphate synthase: EQG53_08105.
Step 3: trans,trans-Farnesyl diphosphate + Isopentenyl diphosphate <=> Geranylgeranyl diphosphate. Reaction R02061. No gene is listed for this step.

Glutathione biosynthesis, glutamate => glutathione (module M00118, complete in this genome)
Step 1: L-Glutamate <=> gamma-L-Glutamyl-L-cysteine. ATP + L-Glutamate + L-Cysteine <=> ADP + Orthophosphate + gamma-L-Glutamyl-L-cysteine (R00894, EC 6.3.2.2). Catalysed by glutamate---cysteine ligase: EQG53_06535.
Step 2: gamma-L-Glutamyl-L-cysteine <=> Glutathione. ATP + gamma-L-Glutamyl-L-cysteine + Glycine <=> ADP + Orthophosphate + Glutathione (R00497, EC 6.3.2.3). Catalysed by glutathione synthase: EQG53_03800.

CAM (Crassulacean acid metabolism), light (module M00169, complete in this genome)
Step 1: (S)-Malate <=> Pyruvate + CO2. (S)-Malate + NADP+ <=> Pyruvate + CO2 + NADPH + H+ (R00216, EC 1.1.1.40). Catalysed by malate dehydrogenase (oxaloacetate-decarboxylating)(NADP+): EQG53_03775.
Step 2: Pyruvate <=> Phosphoenolpyruvate. ATP + Pyruvate + Orthophosphate <=> AMP + Phosphoenolpyruvate + Diphosphate (R00206, EC 2.7.9.1). Catalysed by pyruvate, orthophosphate dikinase: EQG53_16775.

Proline degradation, proline => glutamate (module M00970, complete in this genome)
Step 1: L-Proline <=> (S)-1-Pyrroline-5-carboxylate. L-Proline + Quinone <=> (S)-1-Pyrroline-5-carboxylate + Hydroquinone (R01253, EC 1.5.5.2). Catalysed by RHH-type transcriptional regulator, proline utilization regulon repressor / proline dehydrogenase / delta 1-pyrroline-5-carboxylate dehydrogenase: putA (EQG53_06250).
Step 2: (S)-1-Pyrroline-5-carboxylate <=> L-Glutamate 5-semialdehyde. L-Glutamate 5-semialdehyde <=> (S)-1-Pyrroline-5-carboxylate + H2O (R03314). Non-enzymatic.
Step 3: L-Glutamate 5-semialdehyde <=> L-Glutamate. L-Glutamate 5-semialdehyde + NADP+ + H2O <=> L-Glutamate + NADPH + H+ (R13148, EC 1.2.1.88). Catalysed by RHH-type transcriptional regulator, proline utilization regulon repressor / proline dehydrogenase / delta 1-pyrroline-5-carboxylate dehydrogenase: putA.

UDP-GlcA/GalA biosynthesis, UDP-Glc => UDP-GlcA => UDP-GalA (module M00999, complete in this genome)
Step 1: UDP-glucose <=> UDP-glucuronate. UDP-glucose + H2O + 2 NAD+ <=> UDP-glucuronate + 2 NADH + 2 H+ (R00286, EC 1.1.1.22). Catalysed by UDPglucose 6-dehydrogenase: EQG53_06380.
Step 2: UDP-glucuronate <=> UDP-D-galacturonate (R01385, EC 5.1.3.6). Catalysed by UDP-glucuronate 4-epimerase: EQG53_04785.

beta-Oxidation (module M00087, partly present)
Step 1: Palmitoyl-CoA <=> trans-Hexadec-2-enoyl-CoA. Palmitoyl-CoA + FAD <=> trans-Hexadec-2-enoyl-CoA + FADH2 (R01279, EC 1.3.8.7, 1.3.8.8, 1.3.99.-). Catalysed by acyl-CoA dehydrogenase: EQG53_13970; long-chain-acyl-CoA dehydrogenase: EQG53_06560; acyl-CoA dehydrogenase: EQG53_13485.
Step 2: trans-Hexadec-2-enoyl-CoA <=> (S)-3-Hydroxyhexadecanoyl-CoA. (S)-3-Hydroxyhexadecanoyl-CoA <=> trans-Hexadec-2-enoyl-CoA + H2O (R04738, EC 4.2.1.17). Catalysed by 3-hydroxyacyl-CoA dehydrogenase / enoyl-CoA hydratase / 3-hydroxybutyryl-CoA epimerase: EQG53_02795.
Step 3: (S)-3-Hydroxyhexadecanoyl-CoA <=> 3-Oxopalmitoyl-CoA. (S)-3-Hydroxyhexadecanoyl-CoA + NAD+ <=> 3-Oxopalmitoyl-CoA + NADH + H+ (R04737, EC 1.1.1.35). Catalysed by 3-hydroxyacyl-CoA dehydrogenase / enoyl-CoA hydratase / 3-hydroxybutyryl-CoA epimerase: EQG53_02795.
Step 4: 3-Oxopalmitoyl-CoA <=> Tetradecanoyl-CoA + Acetyl-CoA. Reaction R03991. No gene is listed for this step.
Step 5: Tetradecanoyl-CoA <=> trans-Tetradec-2-enoyl-CoA. Tetradecanoyl-CoA + FAD <=> trans-Tetradec-2-enoyl-CoA + FADH2 (R03990, EC 1.3.8.7, 1.3.8.8, 1.3.99.-). Catalysed by acyl-CoA dehydrogenase: EQG53_13970; long-chain-acyl-CoA dehydrogenase: EQG53_06560; acyl-CoA dehydrogenase: EQG53_13485.
Step 6: trans-Tetradec-2-enoyl-CoA <=> (S)-3-Hydroxytetradecanoyl-CoA. (S)-3-Hydroxytetradecanoyl-CoA <=> trans-Tetradec-2-enoyl-CoA + H2O (R04740, EC 4.2.1.17). Catalysed by 3-hydroxyacyl-CoA dehydrogenase / enoyl-CoA hydratase / 3-hydroxybutyryl-CoA epimerase: EQG53_02795.
Step 7: (S)-3-Hydroxytetradecanoyl-CoA <=> 3-Oxotetradecanoyl-CoA. (S)-3-Hydroxytetradecanoyl-CoA + NAD+ <=> 3-Oxotetradecanoyl-CoA + NADH (R04739, EC 1.1.1.35). Catalysed by 3-hydroxyacyl-CoA dehydrogenase / enoyl-CoA hydratase / 3-hydroxybutyryl-CoA epimerase: EQG53_02795.
Step 8: 3-Oxotetradecanoyl-CoA <=> Lauroyl-CoA + Acetyl-CoA. Reaction R03858. No gene is listed for this step.
Step 9: Lauroyl-CoA <=> 2-trans-Dodecenoyl-CoA. Lauroyl-CoA + FAD <=> 2-trans-Dodecenoyl-CoA + FADH2 (R03857, EC 1.3.8.7, 1.3.8.8, 1.3.99.-). Catalysed by acyl-CoA dehydrogenase: EQG53_13970; long-chain-acyl-CoA dehydrogenase: EQG53_06560; acyl-CoA dehydrogenase: EQG53_13485.
Step 10: 2-trans-Dodecenoyl-CoA <=> (S)-3-Hydroxydodecanoyl-CoA. (S)-3-Hydroxydodecanoyl-CoA <=> 2-trans-Dodecenoyl-CoA + H2O (R04170, EC 4.2.1.17). Catalysed by 3-hydroxyacyl-CoA dehydrogenase / enoyl-CoA hydratase / 3-hydroxybutyryl-CoA epimerase: EQG53_02795.
Step 11: (S)-3-Hydroxydodecanoyl-CoA <=> 3-Oxododecanoyl-CoA. (S)-3-Hydroxydodecanoyl-CoA + NAD+ <=> 3-Oxododecanoyl-CoA + NADH + H+ (R04741, EC 1.1.1.35). Catalysed by 3-hydroxyacyl-CoA dehydrogenase / enoyl-CoA hydratase / 3-hydroxybutyryl-CoA epimerase: EQG53_02795.
Step 12: 3-Oxododecanoyl-CoA <=> Decanoyl-CoA + Acetyl-CoA. Reaction R04742. No gene is listed for this step.
Step 13: Decanoyl-CoA <=> trans-Dec-2-enoyl-CoA. Decanoyl-CoA + FAD <=> trans-Dec-2-enoyl-CoA + FADH2 (R04754, EC 1.3.8.7, 1.3.8.8, 1.3.99.-). Catalysed by acyl-CoA dehydrogenase: EQG53_13970; long-chain-acyl-CoA dehydrogenase: EQG53_06560; acyl-CoA dehydrogenase: EQG53_13485.
Step 14: trans-Dec-2-enoyl-CoA <=> (S)-Hydroxydecanoyl-CoA. (S)-Hydroxydecanoyl-CoA <=> trans-Dec-2-enoyl-CoA + H2O (R04744, EC 4.2.1.17). Catalysed by 3-hydroxyacyl-CoA dehydrogenase / enoyl-CoA hydratase / 3-hydroxybutyryl-CoA epimerase: EQG53_02795.
Step 15: (S)-Hydroxydecanoyl-CoA <=> 3-Oxodecanoyl-CoA. Reaction R04743. No gene is listed for this step.
Step 16: 3-Oxodecanoyl-CoA <=> Octanoyl-CoA + Acetyl-CoA. Reaction R03778. No gene is listed for this step.
Step 17: Octanoyl-CoA <=> trans-Oct-2-enoyl-CoA. Octanoyl-CoA + FAD <=> trans-Oct-2-enoyl-CoA + FADH2 (R03777, EC 1.3.8.7, 1.3.8.8, 1.3.99.-). Catalysed by acyl-CoA dehydrogenase: EQG53_13970; long-chain-acyl-CoA dehydrogenase: EQG53_06560; acyl-CoA dehydrogenase: EQG53_13485.
Step 18: trans-Oct-2-enoyl-CoA <=> (S)-3-Hydroxyoctanoyl-CoA. (S)-3-Hydroxyoctanoyl-CoA <=> trans-Oct-2-enoyl-CoA + H2O (R04746, EC 4.2.1.17). Catalysed by 3-hydroxyacyl-CoA dehydrogenase / enoyl-CoA hydratase / 3-hydroxybutyryl-CoA epimerase: EQG53_02795.
Step 19: (S)-3-Hydroxyoctanoyl-CoA <=> 3-Oxooctanoyl-CoA. (S)-3-Hydroxyoctanoyl-CoA + NAD+ <=> 3-Oxooctanoyl-CoA + NADH + H+ (R04745, EC 1.1.1.35). Catalysed by 3-hydroxyacyl-CoA dehydrogenase / enoyl-CoA hydratase / 3-hydroxybutyryl-CoA epimerase: EQG53_02795.
Step 20: 3-Oxooctanoyl-CoA <=> Hexanoyl-CoA + Acetyl-CoA. Reaction R04747. No gene is listed for this step.
Step 21: Hexanoyl-CoA <=> trans-Hex-2-enoyl-CoA. Hexanoyl-CoA + FAD <=> trans-Hex-2-enoyl-CoA + FADH2 (R04751, EC 1.3.8.7, 1.3.8.8, 1.3.99.-). Catalysed by acyl-CoA dehydrogenase: EQG53_13970; long-chain-acyl-CoA dehydrogenase: EQG53_06560; acyl-CoA dehydrogenase: EQG53_13485.
Step 22: trans-Hex-2-enoyl-CoA <=> (S)-Hydroxyhexanoyl-CoA. (S)-Hydroxyhexanoyl-CoA <=> trans-Hex-2-enoyl-CoA + H2O (R04749, EC 4.2.1.17). Catalysed by 3-hydroxyacyl-CoA dehydrogenase / enoyl-CoA hydratase / 3-hydroxybutyryl-CoA epimerase: EQG53_02795.
Step 23: (S)-Hydroxyhexanoyl-CoA <=> 3-Oxohexanoyl-CoA. (S)-Hydroxyhexanoyl-CoA + NAD+ <=> 3-Oxohexanoyl-CoA + NADH + H+ (R04748, EC 1.1.1.35). Catalysed by 3-hydroxyacyl-CoA dehydrogenase / enoyl-CoA hydratase / 3-hydroxybutyryl-CoA epimerase: EQG53_02795.
Step 24: 3-Oxohexanoyl-CoA <=> Butanoyl-CoA + Acetyl-CoA. Acetyl-CoA + Butanoyl-CoA <=> CoA + 3-Oxohexanoyl-CoA (R01177, EC 2.3.1.9). Catalysed by acetyl-CoA C-acetyltransferase: EQG53_02790, EQG53_06340, EQG53_13470, EQG53_15790.
Step 25: Butanoyl-CoA <=> Crotonoyl-CoA. Butanoyl-CoA + FAD <=> FADH2 + Crotonoyl-CoA (R01175, EC 1.3.8.7, 1.3.99.-). Catalysed by acyl-CoA dehydrogenase: EQG53_13970; acyl-CoA dehydrogenase: EQG53_13485.
Step 26: Crotonoyl-CoA <=> (S)-3-Hydroxybutanoyl-CoA. (S)-3-Hydroxybutanoyl-CoA <=> Crotonoyl-CoA + H2O (R03026, EC 4.2.1.17). Catalysed by 3-hydroxyacyl-CoA dehydrogenase / enoyl-CoA hydratase / 3-hydroxybutyryl-CoA epimerase: EQG53_02795.
Step 27: (S)-3-Hydroxybutanoyl-CoA <=> Acetoacetyl-CoA. (S)-3-Hydroxybutanoyl-CoA + NAD+ <=> Acetoacetyl-CoA + NADH + H+ (R01975, EC 1.1.1.35). Catalysed by 3-hydroxyacyl-CoA dehydrogenase / enoyl-CoA hydratase / 3-hydroxybutyryl-CoA epimerase: EQG53_02795.
Step 28: Acetoacetyl-CoA <=> Acetyl-CoA. 2 Acetyl-CoA <=> CoA + Acetoacetyl-CoA (R00238, EC 2.3.1.9). Catalysed by acetyl-CoA C-acetyltransferase: EQG53_02790, EQG53_06340, EQG53_13470, EQG53_15790.

Pentose phosphate pathway (Pentose phosphate cycle) (module M00004, partly present)
Step 1: beta-D-Glucose 6-phosphate <=> D-Glucono-1,5-lactone 6-phosphate. Reaction R02736 (zwf), as in step 1 of module M00008. Alternatively: beta-D-Glucose 6-phosphate + NAD+ <=> D-Glucono-1,5-lactone 6-phosphate + NADH + H+ (R10907, EC 1.1.1.363). Catalysed by glucose-6-phosphate 1-dehydrogenase: zwf.
Step 2: D-Glucono-1,5-lactone 6-phosphate <=> 6-Phospho-D-gluconate. Reaction R02035 (pgl), as in step 2 of module M00008.
Step 3: 6-Phospho-D-gluconate <=> D-Ribulose 5-phosphate. Reaction R01528 or R10221. No gene is listed for this step.
Step 4: D-Ribulose 5-phosphate <=> D-Xylulose 5-phosphate. Reaction R01529 (EQG53_03450), as in step 4 of module M00007.
Step 5: From the product of step 3: D-Ribulose 5-phosphate <=> D-Ribose 5-phosphate. Reaction R01056 (rpiA), as in step 5 of module M00007.
Step 6: D-Ribose 5-phosphate + D-Xylulose 5-phosphate <=> Sedoheptulose 7-phosphate + D-Glyceraldehyde 3-phosphate. Reaction R01641 (tkt), as in step 3 of module M00007.
Step 7: Sedoheptulose 7-phosphate + D-Glyceraldehyde 3-phosphate <=> D-Erythrose 4-phosphate + D-Fructose 6-phosphate. Reaction R08575 (fsa), as in step 2 of module M00007.
Step 8: D-Erythrose 4-phosphate + D-Xylulose 5-phosphate <=> D-Fructose 6-phosphate + D-Glyceraldehyde 3-phosphate. Reaction R01067 (tkt), as in step 1 of module M00007.
Step 9: D-Fructose 6-phosphate <=> alpha-D-Glucose 6-phosphate. alpha-D-Glucose 6-phosphate <=> D-Fructose 6-phosphate (R13199, EC 5.3.1.9). Catalysed by glucose-6-phosphate isomerase: EQG53_03595.
Step 10: alpha-D-Glucose 6-phosphate <=> beta-D-Glucose 6-phosphate (R02739, EC 5.3.1.9). Catalysed by glucose-6-phosphate isomerase: EQG53_03595.

KDO2-lipid A biosynthesis, Raetz pathway, LpxL-LpxM type (module M00060, partly present)
Step 1: UDP-N-acetyl-alpha-D-glucosamine <=> UDP-3-O-(3-hydroxytetradecanoyl)-N-acetylglucosamine. (3R)-3-Hydroxytetradecanoyl-[acyl-carrier protein] + UDP-N-acetyl-alpha-D-glucosamine <=> Acyl-carrier protein + UDP-3-O-(3-hydroxytetradecanoyl)-N-acetylglucosamine (R04567, EC 2.3.1.129). Catalysed by UDP-N-acetylglucosamine acyltransferase: EQG53_10435.
Step 2: UDP-3-O-(3-hydroxytetradecanoyl)-N-acetylglucosamine <=> UDP-3-O-(3-hydroxytetradecanoyl)-D-glucosamine. UDP-3-O-(3-hydroxytetradecanoyl)-N-acetylglucosamine + H2O <=> UDP-3-O-(3-hydroxytetradecanoyl)-D-glucosamine + Acetate (R04587, EC 3.5.1.108). Catalysed by UDP-3-O-[3-hydroxymyristoyl] N-acetylglucosamine deacetylase: EQG53_07905.
Step 3: UDP-3-O-(3-hydroxytetradecanoyl)-D-glucosamine <=> UDP-2,3-bis(3-hydroxytetradecanoyl)glucosamine. UDP-3-O-(3-hydroxytetradecanoyl)-D-glucosamine + (3R)-3-Hydroxytetradecanoyl-[acyl-carrier protein] <=> UDP-2,3-bis(3-hydroxytetradecanoyl)glucosamine + Acyl-carrier protein (R04550, EC 2.3.1.191). Catalysed by UDP-3-O-[3-hydroxymyristoyl] glucosamine N-acyltransferase: lpxD (EQG53_10425).
Step 4: UDP-2,3-bis(3-hydroxytetradecanoyl)glucosamine <=> Lipid X. UDP-2,3-bis(3-hydroxytetradecanoyl)glucosamine + H2O <=> UMP + Lipid X (R04549, EC 3.6.1.54). Catalysed by UDP-2,3-diacylglucosamine hydrolase: EQG53_10440.
Step 5: UDP-2,3-bis(3-hydroxytetradecanoyl)glucosamine + Lipid X <=> Lipid A disaccharide. UDP-2,3-bis(3-hydroxytetradecanoyl)glucosamine + Lipid X <=> UDP + Lipid A disaccharide (R04606, EC 2.4.1.182). Catalysed by lipid-A-disaccharide synthase: lpxB (EQG53_10445).
Step 6: Lipid A disaccharide <=> 2,3,2'3'-Tetrakis(3-hydroxytetradecanoyl)-D-glucosaminyl-1,6-beta-D-glucosamine 1,4'-bisphosphate. ATP + Lipid A disaccharide <=> ADP + 2,3,2'3'-Tetrakis(3-hydroxytetradecanoyl)-D-glucosaminyl-1,6-beta-D-glucosamine 1,4'-bisphosphate (R04657, EC 2.7.1.130). Catalysed by tetraacyldisaccharide 4'-kinase: lpxK (EQG53_16300).
Step 7: 2,3,2'3'-Tetrakis(3-hydroxytetradecanoyl)-D-glucosaminyl-1,6-beta-D-glucosamine 1,4'-bisphosphate <=> 3-Deoxy-D-manno-octulosonyl-lipid IV(A). 2,3,2'3'-Tetrakis(3-hydroxytetradecanoyl)-D-glucosaminyl-1,6-beta-D-glucosamine 1,4'-bisphosphate + CMP-3-deoxy-D-manno-octulosonate <=> 3-Deoxy-D-manno-octulosonyl-lipid IV(A) + CMP (R04658, EC 2.4.99.12). Catalysed by 3-deoxy-D-manno-octulosonic-acid transferase: EQG53_16295.
Step 8: 3-Deoxy-D-manno-octulosonyl-lipid IV(A) <=> KDO2-lipid IVA. 3-Deoxy-D-manno-octulosonyl-lipid IV(A) + CMP-3-deoxy-D-manno-octulosonate <=> KDO2-lipid IVA + CMP (R05074, EC 2.4.99.13). Catalysed by 3-deoxy-D-manno-octulosonic-acid transferase: EQG53_16295.
Step 9: KDO2-lipid IVA <=> Lauroyl-KDO2-lipid IV(A). Dodecanoyl-[acyl-carrier protein] + KDO2-lipid IVA <=> Lauroyl-KDO2-lipid IV(A) + Acyl-carrier protein (R05146, EC 2.3.1.241). Catalysed by Kdo2-lipid IVA lauroyltransferase/acyltransferase: EQG53_17205.
Step 10: Lauroyl-KDO2-lipid IV(A) <=> KDO2-lipid A. Reaction R05075. No gene is listed for this step.

Cobalamin biosynthesis, cobyrinate a,c-diamide => cobalamin (module M00122, partly present)
Step 1: Cob(II)yrinate a,c diamide <=> Adenosyl cobyrinate a,c diamide. 2 ATP + 2 Cob(II)yrinate a,c diamide + [Reduced NADPH---hemoprotein reductase] <=> 2 Triphosphate + 2 Adenosyl cobyrinate a,c diamide + [Oxidized NADPH---hemoprotein reductase] (R12184, EC 2.5.1.17). Catalysed by cob(I)alamin adenosyltransferase: EQG53_01920; cob(I)alamin adenosyltransferase: cobO (EQG53_17030).
Step 2: Adenosyl cobyrinate a,c diamide <=> Adenosyl cobyrinate hexaamide. Adenosyl cobyrinate a,c diamide + 4 L-Glutamine + 4 ATP + 4 H2O <=> Adenosyl cobyrinate hexaamide + 4 L-Glutamate + 4 Orthophosphate + 4 ADP (R05225, EC 6.3.5.10). Catalysed by adenosylcobyric acid synthase: EQG53_17050.
Step 3: Adenosyl cobyrinate hexaamide <=> Adenosyl cobinamide. ATP + Adenosyl cobyrinate hexaamide + (R)-1-Aminopropan-2-ol <=> ADP + Orthophosphate + Adenosyl cobinamide (R07302, EC 6.3.1.10). Catalysed by cobalamin biosynthesis protein CobC: EQG53_17075; adenosylcobinamide-phosphate synthase: cobD (EQG53_17055).
Step 4: Adenosyl cobinamide <=> Adenosyl cobinamide phosphate. Adenosyl cobinamide + ATP <=> Adenosyl cobinamide phosphate + ADP (R05221, EC 2.7.1.156). Catalysed by adenosylcobinamide kinase / adenosylcobinamide-phosphate guanylyltransferase: EQG53_17085. Alternatively: Adenosyl cobinamide + GTP <=> Adenosyl cobinamide phosphate + GDP (R06558, EC 2.7.1.156). Catalysed by adenosylcobinamide kinase / adenosylcobinamide-phosphate guanylyltransferase: EQG53_17085.
- Alternative to steps 3-4: Adenosyl cobyrinate hexaamide <=> Adenosyl cobinamide phosphate. Adenosyl cobyrinate hexaamide + D-1-Aminopropan-2-ol O-phosphate + ATP <=> Adenosyl cobinamide phosphate + ADP + Orthophosphate (R06529, EC 6.3.1.10). Catalysed by cobalamin biosynthesis protein CobC: EQG53_17075; adenosylcobinamide-phosphate synthase: cobD.
Step 5: Adenosyl cobinamide phosphate <=> Adenosine-GDP-cobinamide. Adenosyl cobinamide phosphate + GTP <=> Adenosine-GDP-cobinamide + Diphosphate (R05222, EC 2.7.7.62). Catalysed by adenosylcobinamide kinase / adenosylcobinamide-phosphate guanylyltransferase: EQG53_17085.
Step 6: New starting compound: Dimethylbenzimidazole <=> N1-(5-Phospho-alpha-D-ribosyl)-5,6-dimethylbenzimidazole. Nicotinate D-ribonucleotide + Dimethylbenzimidazole <=> Nicotinate + N1-(5-Phospho-alpha-D-ribosyl)-5,6-dimethylbenzimidazole + H+ (R04148, EC 2.4.2.21). Catalysed by nicotinate-nucleotide--dimethylbenzimidazole phosphoribosyltransferase: cobT (EQG53_17045).
Step 7: N1-(5-Phospho-alpha-D-ribosyl)-5,6-dimethylbenzimidazole <=> alpha-Ribazole. Reaction R04594. No gene is listed for this step.
Step 8: Adenosine-GDP-cobinamide + alpha-Ribazole <=> Cobamide coenzyme. Cobamide coenzyme + GMP <=> Adenosine-GDP-cobinamide + alpha-Ribazole (R05223, EC 2.7.8.26). Catalysed by adenosylcobinamide-GDP ribazoletransferase: cobS (EQG53_17040).

Riboflavin biosynthesis, plants and bacteria, GTP => riboflavin/FMN/FAD (module M00125, partly present)
Step 1: GTP <=> 2,5-Diamino-6-(5-phospho-D-ribosylamino)pyrimidin-4(3H)-one. GTP + 4 H2O <=> Formate + 2,5-Diamino-6-(5-phospho-D-ribosylamino)pyrimidin-4(3H)-one + 2 Orthophosphate (R00425, EC 3.5.4.25). Catalysed by 3,4-dihydroxy 2-butanone 4-phosphate synthase / GTP cyclohydrolase II: ribB (EQG53_11010).
Step 2: 2,5-Diamino-6-(5-phospho-D-ribosylamino)pyrimidin-4(3H)-one <=> 5-Amino-6-(5'-phosphoribosylamino)uracil. 2,5-Diamino-6-(5-phospho-D-ribosylamino)pyrimidin-4(3H)-one + H2O <=> 5-Amino-6-(5'-phosphoribosylamino)uracil + Ammonia (R03459, EC 3.5.4.26). Catalysed by diaminohydroxyphosphoribosylaminopyrimidine deaminase / 5-amino-6-(5-phosphoribosylamino)uracil reductase: EQG53_03215, ribD (EQG53_11000).
Step 3: 5-Amino-6-(5'-phosphoribosylamino)uracil <=> 5-Amino-6-(5'-phospho-D-ribitylamino)uracil. 5-Amino-6-(5'-phospho-D-ribitylamino)uracil + NADP+ <=> 5-Amino-6-(5'-phosphoribosylamino)uracil + NADPH + H+ (R03458, EC 1.1.1.193). Catalysed by diaminohydroxyphosphoribosylaminopyrimidine deaminase / 5-amino-6-(5-phosphoribosylamino)uracil reductase: EQG53_03215, ribD.
Step 4: 5-Amino-6-(5'-phospho-D-ribitylamino)uracil <=> 5-Amino-6-(1-D-ribitylamino)uracil. Reaction R07280. No gene is listed for this step.
Step 5: New starting compound: D-Ribulose 5-phosphate <=> L-3,4-Dihydroxybutan-2-one 4-phosphate. D-Ribulose 5-phosphate <=> L-3,4-Dihydroxybutan-2-one 4-phosphate + Formate (R07281, EC 4.1.99.12). Catalysed by 3,4-dihydroxy 2-butanone 4-phosphate synthase / GTP cyclohydrolase II: ribB.
Step 6: 5-Amino-6-(1-D-ribitylamino)uracil + L-3,4-Dihydroxybutan-2-one 4-phosphate <=> 6,7-Dimethyl-8-(D-ribityl)lumazine. 5-Amino-6-(1-D-ribitylamino)uracil + L-3,4-Dihydroxybutan-2-one 4-phosphate <=> 6,7-Dimethyl-8-(D-ribityl)lumazine + 2 H2O + Orthophosphate (R04457, EC 2.5.1.78). Catalysed by 6,7-dimethyl-8-ribityllumazine synthase: EQG53_11015.
Step 7: 6,7-Dimethyl-8-(D-ribityl)lumazine <=> Riboflavin. 2 6,7-Dimethyl-8-(D-ribityl)lumazine <=> Riboflavin + 5-Amino-6-(1-D-ribitylamino)uracil (R00066, EC 2.5.1.9). Catalysed by riboflavin synthase: EQG53_11005.
Step 8: Riboflavin <=> FMN. ATP + Riboflavin <=> ADP + FMN (R00549, EC 2.7.1.26). Catalysed by riboflavin kinase / FMN adenylyltransferase: EQG53_17240.
Step 9: FMN <=> FAD. ATP + FMN <=> Diphosphate + FAD (R00161, EC 2.7.7.2). Catalysed by riboflavin kinase / FMN adenylyltransferase: EQG53_17240.

Heme biosynthesis, plants and bacteria, glutamate => heme (module M00121, partly present)
Step 1: L-Glutamate <=> L-Glutamyl-tRNA(Glu). tRNA(Glu) + L-Glutamate + ATP <=> L-Glutamyl-tRNA(Glu) + Diphosphate + AMP (R05578, EC 6.1.1.17). Catalysed by glutamyl-tRNA synthetase: EQG53_10180, EQG53_13515.
Step 2: L-Glutamyl-tRNA(Glu) <=> (S)-4-Amino-5-oxopentanoate. Reaction R04109. No gene is listed for this step.
Step 3: (S)-4-Amino-5-oxopentanoate <=> 5-Aminolevulinate. Reaction R02272. No gene is listed for this step.
Step 4: 5-Aminolevulinate <=> Porphobilinogen. 2 5-Aminolevulinate <=> Porphobilinogen + 2 H2O (R00036, EC 4.2.1.24). Catalysed by porphobilinogen synthase: hemB (EQG53_14130).
Step 5: Porphobilinogen <=> Hydroxymethylbilane. 4 Porphobilinogen + H2O <=> Hydroxymethylbilane + 4 Ammonia (R00084, EC 2.5.1.61). Catalysed by hydroxymethylbilane synthase: EQG53_04250.
Step 6: Hydroxymethylbilane <=> Uroporphyrinogen III. Hydroxymethylbilane <=> Uroporphyrinogen III + H2O (R03165, EC 4.2.1.75). Catalysed by uroporphyrinogen-III synthase: EQG53_04245.
Step 7: Uroporphyrinogen III <=> Coproporphyrinogen III. Uroporphyrinogen III <=> Coproporphyrinogen III + 4 CO2 (R03197, EC 4.1.1.37). Catalysed by uroporphyrinogen decarboxylase: EQG53_04020.
Step 8: Coproporphyrinogen III <=> Protoporphyrinogen IX. Coproporphyrinogen III + Oxygen <=> Protoporphyrinogen IX + 2 CO2 + 2 H2O (R03220, EC 1.3.3.3). Catalysed by coproporphyrinogen III oxidase: EQG53_15320.
Step 9: Protoporphyrinogen IX <=> Protoporphyrin. Protoporphyrinogen IX + 3 Acceptor <=> Protoporphyrin + 3 Reduced acceptor (R12605, EC 1.3.99.-). Catalysed by protoporphyrinogen IX oxidase: EQG53_04030.
Step 10: Protoporphyrin <=> Heme. Protoporphyrin + Fe2+ <=> Heme + 2 H+ (R00310, EC 4.98.1.1). Catalysed by protoporphyrin/coproporphyrin ferrochelatase: hemH (EQG53_04025).

Pimeloyl-ACP biosynthesis, BioC-BioH pathway, malonyl-ACP => pimeloyl-ACP (module M00572, partly present)
Step 1: Malonyl-[acyl-carrier protein] <=> Malonyl-[acp] methyl ester. Reaction R09543. No gene is listed for this step.
Step 2: Malonyl-[acp] methyl ester <=> 3-Ketoglutaryl-[acp] methyl ester. Malonyl-[acp] methyl ester + Malonyl-[acyl-carrier protein] <=> 3-Ketoglutaryl-[acp] methyl ester + CO2 + Acyl-carrier protein (R10115, EC 2.3.1.179, 2.3.1.41). Catalysed by 3-oxoacyl-[acyl-carrier-protein] synthase I: EQG53_03365; 3-oxoacyl-[acyl-carrier-protein] synthase II: fabF.
Step 3: 3-Ketoglutaryl-[acp] methyl ester <=> 3-Hydroxyglutaryl-[acp] methyl ester. 3-Ketoglutaryl-[acp] methyl ester + NADPH + H+ <=> 3-Hydroxyglutaryl-[acp] methyl ester + NADP+ (R10116, EC 1.1.1.100). Catalysed by 3-oxoacyl-[acyl-carrier protein] reductase: EQG53_02100, EQG53_06895, EQG53_08465, EQG53_13480, fabG, EQG53_15515.
Step 4: 3-Hydroxyglutaryl-[acp] methyl ester <=> Enoylglutaryl-[acp] methyl ester. 3-Hydroxyglutaryl-[acp] methyl ester <=> Enoylglutaryl-[acp] methyl ester + H2O (R10117, EC 4.2.1.59). Catalysed by 3-hydroxyacyl-[acyl-carrier-protein] dehydratase: fabZ.
Step 5: Enoylglutaryl-[acp] methyl ester <=> Glutaryl-[acp] methyl ester. Enoylglutaryl-[acp] methyl ester + NADPH + H+ <=> Glutaryl-[acp] methyl ester + NADP+ (R10118, EC 1.3.1.10). Catalysed by enoyl-[acyl-carrier protein] reductase I: EQG53_04630.
Step 6: Glutaryl-[acp] methyl ester <=> 3-Ketopimeloyl-[acp] methyl ester. Glutaryl-[acp] methyl ester + Malonyl-[acyl-carrier protein] <=> 3-Ketopimeloyl-[acp] methyl ester + CO2 + Acyl-carrier protein (R10119, EC 2.3.1.179, 2.3.1.41). Catalysed by 3-oxoacyl-[acyl-carrier-protein] synthase I: EQG53_03365; 3-oxoacyl-[acyl-carrier-protein] synthase II: fabF.
